A1 (SystemsBioinformatics/pub-data): map01100 (part 3 of 3)
Organism: an organism or community that the file does not name
454 reactions and 322 genes.

303. Diaminopimelate decarboxylase (DAPDC), EC 4.1.1.20
   H+ + Meso-2,6-Diaminoheptanedioate → L-Lysine + CO2  (cytosol)
   Genes: BP3653

304. Dihydroneopterin aldolase reversible (DHNPA2r), EC 4.1.2.25
   Dihydroneopterin ⇌ Glycolaldehyde + 6-hydroxymethyl dihydropterin  (cytosol)
   Genes: BP3274

305. 6-hydroxymethyl-dihydropterin pyrophosphokinase (HPPK2), EC 2.7.6.3
   6-hydroxymethyl dihydropterin + ATP C10H12N5O13P3 → 6-hydroxymethyl-dihydropterin pyrophosphate + H+ + AMP C10H12N5O7P  (cytosol)
   Genes: BP0238

306. Dihydropteroate synthase (DHPS2), EC 2.5.1.15
   6-hydroxymethyl-dihydropterin pyrophosphate + 4-Aminobenzoate → Diphosphate + Dihydropteroate  (cytosol)
   Genes: BP1076

307. Hydroxymethylpyrimidine kinase (ATP) (HMPK1), EC 2.7.1.49
   ATP C10H12N5O13P3 + 4-Amino-5-hydroxymethyl-2-methylpyrimidine → 4-Amino-2-methyl-5-phosphomethylpyrimidine + ADP C10H12N5O10P2 + H+  (cytosol)
   Genes: (BP1321) or (BP3598)

308. Phosphomethylpyrimidine kinase (PMPK), EC 2.7.4.7
   4-Amino-2-methyl-5-phosphomethylpyrimidine + ATP C10H12N5O13P3 → ADP C10H12N5O10P2 + 2-Methyl-4-amino-5-hydroxymethylpyrimidine diphosphate  (cytosol)
   Genes: BP3598

309. Thiamine-phosphate diphosphorylase (TMPPP), EC 2.5.1.3
   2-Methyl-4-amino-5-hydroxymethylpyrimidine diphosphate + H+ + 4-Methyl-5-(2-phosphoethyl)-thiazole → Diphosphate + Thiamin monophosphate  (cytosol)
   Genes: BP0316

310. Thiamine-phosphate kinase (TMPK), EC 2.7.4.16
   Thiamin monophosphate + ATP C10H12N5O13P3 → ADP C10H12N5O10P2 + Thiamine diphosphate  (cytosol)
   Genes: BP3487

311. Uroporphyrinogen-III synthase (UPP3S), EC 4.2.1.75
   Hydroxymethylbilane → Uroporphyrinogen III + H2O  (cytosol)
   Genes: BP2536

312. Uroporphyrinogen decarboxylase (uroporphyrinogen III) (UPPDC1), EC 4.1.1.37
   Uroporphyrinogen III + 4 H+ → Coproporphyrinogen III + 4 CO2  (cytosol)
   Genes: BP3291

313. Coproporphyrinogen oxidase (O2 required) (CPPPGO), EC 1.3.3.3
   O2 + 2 H+ + Coproporphyrinogen III → 2 H2O + 2 CO2 + Protoporphyrinogen IX  (cytosol)
   Genes: BP2310

314. Pyridoxal kinase (PYDXK), EC 2.7.1.35
   ATP C10H12N5O13P3 + Pyridoxal → Pyridoxal 5'-phosphate + H+ + ADP C10H12N5O10P2  (cytosol)
   Genes: BP1321

315. Threonine synthase (THRS), EC 4.2.3.1
   O-Phospho-L-homoserine + H2O → L-Threonine + Phosphate  (cytosol)
   Genes: BP2783

316. Threonine aldolase (THRA), EC 4.1.2.48, 4.1.2.5
   L-Threonine → Acetaldehyde + Glycine  (cytosol)
   Genes: (BP2407) or (BP2952)

317. Alcohol dehydrogenase (ethanol) (ALCD2x), EC 1.1.1.1, 1.1.1.71
   NAD+ + Ethanol ⇌ H+ + Acetaldehyde + NADH  (cytosol)
   Genes: BP2820

318. Aldehyde dehydrogenase (acetaldehyde, NADP) (ALDD2y), EC 1.2.1.-, 1.2.1.4, 1.2.1.5
   H2O + Acetaldehyde + NADP+ → NADPH + Acetate + 2 H+  (cytosol)
   Genes: (BP2601) or (BP2157)

319. L-threonine deaminase (THRD_L), EC 4.3.1.19
   L-Threonine → Ammonium + 2-Oxobutanoate  (cytosol)
   Genes: (BP0139) or (BP0798)

320. Tetraacyldisaccharide 4'kinase (TDSK), EC 2.7.1.130
   Lipid A Disaccharide + ATP C10H12N5O13P3 → H+ + 2,3,2'3'-Tetrakis(beta-hydroxymyristoyl)-D-glucosaminyl-1,6-beta-D-glucosamine 1,4'-bisphosphate + ADP C10H12N5O10P2  (cytosol)
   Genes: BP2766

321. Phospholipase A1 (phosphatidylethanolamine, n-C16:0) (periplasm) (PLIPA1E160pp), EC 3.1.1.32
   Phosphatidylethanolamine (dihexadecanoyl, n-C16:0) + H2O → H+ + 2-Acyl-sn-glycero-3-phosphoethanolamine (n-C16:0) + Hexadecanoate (n-C16:0)  (periplasm)
   Genes: BP0878

322. Phospho-N-acetylmuramoyl-pentapeptide-transferase (meso-2,6-diaminopimelate) (PAPPT3), EC 2.7.8.13
   Undecaprenyl phosphate + UDP-N-acetylmuramoyl-L-alanyl-D-glutamyl-meso-2,6-diaminopimeloyl-D-alanyl-D-alanine → Undecaprenyl-diphospho-N-acetylmuramoyl-L-alanyl-D-glutamyl-meso-2,6-diaminopimeloyl-D-alanyl-D-alanine + UMP C9H11N2O9P  (cytosol)
   Genes: BP3026

323. 3-isopropylmalate dehydrogenase (IPMD), EC 1.1.1.85
   NAD+ + 3-Carboxy-2-hydroxy-4-methylpentanoate → 3-Carboxy-4-methyl-2-oxopentanoate + NADH + H+  (cytosol)
   Genes: (BP2291) or (BP1483)

324. Alanyl aminopeptidase (cys-gly) (AMPTASECG), EC 3.4.11.1, 3.4.11.2, 3.4.11.23
   Cys Gly C5H10N2O3S + H2O → Glycine + L-Cysteine  (cytosol)
   Genes: (BP0869) or (BP2421)

325. Phosphatidylserine decarboxylase (n-C18:0) (PSD180), EC 4.1.1.65
   H+ + Phosphatidylserine (dioctadecanoyl, n-C18:0) → CO2 + Phosphatidylethanolamine (dioctadecanoyl, n-C18:0)  (cytosol)
   Genes: BP1294

326. Phosphatidylserine decarboxylase (n-C18:1) (PSD181), EC 4.1.1.65
   Phosphatidylserine (dioctadec-11-enoyl, n-C18:1) + H+ → CO2 + Phosphatidylethanolamine (dioctadec-11-enoyl, n-C18:1)  (cytosol)
   Genes: BP1294

327. Gamma-glutamyl-gamma aminobutyric acid dehydrogenase (GGGABADr), EC 1.2.1.-
   Gamma-glutamyl-gamma-butyraldehyde + NADP+ + H2O ⇌ Gamma-glutamyl-gamma aminobutyric acid + 2 H+ + NADPH  (cytosol)
   Genes: BP2303

328. Phospholipase A2 (phosphatidate, n-C12:0) (periplasm) (PLIPA2A120pp), EC 3.1.1.4
   H2O + 1,2-didodecanoyl-sn-glycerol 3-phosphate → 1-dodecanoyl-sn-glycerol 3-phosphate + Dodecanoate (n-C12:0) + H+  (periplasm)
   Genes: BP0878

329. Enoyl-[acyl-carrier-protein] reductase (NADPH) (n-C16:1) (EAR161y), EC 1.3.1.10
   H+ + NADPH + Trans-3-cis-9-palmitoleoyl-[acyl-carrier protein] → Cis-hexadec-9-enoyl-[acyl-carrier protein] (n-C16:1) + NADP+  (cytosol)
   Genes: BP3215

330. Ribonucleoside-diphosphate reductase (GDP) (RNDR2), EC 1.17.4.1
   Reduced thioredoxin + GDP C10H12N5O11P2 → DGDP C10H12N5O10P2 + Oxidized thioredoxin + H2O  (cytosol)
   Genes: BP1263 and BP2984 and BP2983

331. Nucleoside-diphosphate kinase (ATP:dGDP) (NDPK5), EC 2.7.4.6
   DGDP C10H12N5O10P2 + ATP C10H12N5O13P3 ⇌ ADP C10H12N5O10P2 + DGTP C10H12N5O13P3  (cytosol)
   Genes: (BP2202) or (BP2769)

332. Deoxyguanylate kinase (dGMP:ATP) (DGK1), EC 2.7.4.12, 2.7.4.13, 2.7.4.8
   ATP C10H12N5O13P3 + DGMP C10H12N5O7P ⇌ DGDP C10H12N5O10P2 + ADP C10H12N5O10P2  (cytosol)
   Genes: BP1578

333. Ribonucleoside-diphosphate reductase (ADP) (RNDR1), EC 1.17.4.1
   ADP C10H12N5O10P2 + Reduced thioredoxin → Oxidized thioredoxin + H2O + DADP C10H12N5O9P2  (cytosol)
   Genes: BP1263 and BP2984 and BP2983

334. Nucleoside-diphosphate kinase (ATP:dADP) (NDPK8), EC 2.7.4.6
   DADP C10H12N5O9P2 + ATP C10H12N5O13P3 ⇌ ADP C10H12N5O10P2 + DATP C10H12N5O12P3  (cytosol)
   Genes: (BP2202) or (BP2769)

335. Deoxyadenylate kinase (DADK), EC 2.7.4.11, 2.7.4.13, 2.7.4.3
   DAMP C10H12N5O6P + ATP C10H12N5O13P3 ⇌ ADP C10H12N5O10P2 + DADP C10H12N5O9P2  (cytosol)
   Genes: BP2769

336. 2,5-diketo-D-gluconate reductase (NADPH) (DKGLCNR2y), EC 1.1.1, 1.1.1.215
   H+ + 2,5-diketo-D-gluconate + NADPH → NADP+ + 5-Dehydro-D-gluconate  (cytosol)
   Genes: BP3543

337. Pyridoxine kinase (PYDXNK), EC 2.7.1.35
   ATP C10H12N5O13P3 + Pyridoxine → Pyridoxine 5'-phosphate + H+ + ADP C10H12N5O10P2  (cytosol)
   Genes: BP1321

338. Pyridoxine 5'-phosphate oxidase (PDX5POi), EC 1.4.3.5
   Pyridoxine 5'-phosphate + O2 → Pyridoxal 5'-phosphate + Hydrogen peroxide  (cytosol)
   Genes: BP3251

339. Phosphoglycolate phosphatase (PGLYCP), EC 3.1.3.18
   2-Phosphoglycolate + H2O → Glycolate C2H3O3 + Phosphate  (cytosol)
   Genes: BP3265

340. Diaminohydroxyphosphoribosylaminopryrimidine deaminase (25drapp) (DHPPDA2), EC 3.5.4.26
   H2O + 2,5-Diamino-6-(ribosylamino)-4-(3H)-pyrimidinone 5'-phosphate + H+ → 5-Amino-6-(5'-phosphoribosylamino)uracil + Ammonium  (cytosol)
   Genes: BP2948

341. 5-amino-6-(5-phosphoribosylamino)uracil reductase (APRAUR), EC 1.1.1.193
   NADPH + 5-Amino-6-(5'-phosphoribosylamino)uracil + H+ → 5-Amino-6-(5'-phosphoribitylamino)uracil + NADP+  (cytosol)
   Genes: BP2948

342. FAD reductase (FADRx2), EC 1.5.1.30, 1.5.1.45
   NADPH + FAD + H+ → FADH2 + NADP+  (cytosol)
   Genes: BP1209 and BP3432

343. D-glycero-D-manno-hepose 1-phosphate adenyltransferase (GMHEPAT), EC 2.7.7.70
   H+ + D-Glycero-D-manno-heptose 1-phosphate + ATP C10H12N5O13P3 → ADP-D-glycero-D-manno-heptose + Diphosphate  (cytosol)
   Genes: BP0954

344. ADP-D-glycero-D-manno-heptose epimerase (AGMHE), EC 5.1.3.20
   ADP-D-glycero-D-manno-heptose → ADP-L-glycero-D-manno-heptose  (cytosol)
   Genes: BP0955

345. IMP dehydrogenase (IMPD), EC 1.1.1.205
   IMP C10H11N4O8P + H2O + NAD+ → H+ + Xanthosine 5'-phosphate + NADH  (cytosol)
   Genes: BP2625

346. 5'-nucleotidase (XMP) (NTD10), EC 3.1.3.5
   H2O + Xanthosine 5'-phosphate → Phosphate + Xanthosine  (cytosol)
   Genes: BP1719

347. GMP synthase (GMPS), EC 6.3.5.2
   Xanthosine 5'-phosphate + Ammonium + ATP C10H12N5O13P3 → Diphosphate + AMP C10H12N5O7P + GMP C10H12N5O8P + 2 H+  (cytosol)
   Genes: BP2624

348. Enoyl-[acyl-carrier-protein] reductase (NADH) (n-C4:0) (EAR40x), EC 2.3.1.-
   But-2-enoyl-[acyl-carrier protein] + NADH + H+ → NAD+ + Butyryl-ACP (n-C4:0ACP)  (cytosol)
   Genes: BP3215

349. Enoyl-[acyl-carrier-protein] reductase (NADPH) (n-C4:0) (EAR40y), EC 2.3.1.86
   But-2-enoyl-[acyl-carrier protein] + H+ + NADPH → Butyryl-ACP (n-C4:0ACP) + NADP+  (cytosol)
   Genes: BP3215

350. Phospholipase A1 (phosphatidate, n-C14:0) (periplasm) (PLIPA1A140pp), EC 3.1.1.32
   H2O + 1,2-ditetradecanoyl-sn-glycerol 3-phosphate → 2-tetradecanoyl-sn-glycerol 3-phosphate + Tetradecanoate (n-C14:0)  (periplasm)
   Genes: BP0878

351. Phosphoribosylpyrophosphate synthetase (PRPPS), EC 2.7.6.1
   ATP C10H12N5O13P3 + Alpha-D-Ribose 5-phosphate ⇌ AMP C10H12N5O7P + H+ + 5-Phospho-alpha-D-ribose 1-diphosphate  (cytosol)
   Genes: BP3125

352. Nicotinic acid mononucleotide pyrophosphorylase (NAMNPP), EC 6.3.4.21
   ATP C10H12N5O13P3 + H2O + Nicotinate + 5-Phospho-alpha-D-ribose 1-diphosphate → Phosphate + ADP C10H12N5O10P2 + Nicotinate D-ribonucleotide + Diphosphate  (cytosol)
   Genes: BP3583

353. Nicotinate-nucleotide adenylyltransferase (NNATr), EC 2.7.7.1, 2.7.7.18
   ATP C10H12N5O13P3 + Nicotinate D-ribonucleotide + H+ ⇌ Deamino-NAD+ + Diphosphate  (cytosol)
   Genes: BP2311

354. Nicotinate-nucleotide diphosphorylase (carboxylating) (NNDPR), EC 2.4.2.19
   Quinolinate + 5-Phospho-alpha-D-ribose 1-diphosphate + 2 H+ → CO2 + Diphosphate + Nicotinate D-ribonucleotide  (cytosol)
   Genes: BP3725

355. Uracil phosphoribosyltransferase (UPPRT), EC 2.4.2.9
   Uracil + 5-Phospho-alpha-D-ribose 1-diphosphate → Diphosphate + UMP C9H11N2O9P  (cytosol)
   Genes: BP1052

356. Adenine phosphoribosyltransferase (ADPT), EC 2.4.2.7, 2.4.2.8
   Adenine + 5-Phospho-alpha-D-ribose 1-diphosphate → AMP C10H12N5O7P + Diphosphate  (cytosol)
   Genes: BP0264

357. ATP phosphoribosyltransferase (ATPPRT), EC 2.4.2.17
   5-Phospho-alpha-D-ribose 1-diphosphate + ATP C10H12N5O13P3 → Diphosphate + 1-(5-Phosphoribosyl)-ATP  (cytosol)
   Genes: BP3767

358. Phosphoribosyl-ATP pyrophosphatase (PRATPP), EC 3.6.1.31
   H2O + 1-(5-Phosphoribosyl)-ATP → H+ + Diphosphate + 1-(5-Phosphoribosyl)-AMP  (cytosol)
   Genes: BP3774

359. Phosphoribosyl-AMP cyclohydrolase (PRAMPC), EC 3.5.4.19
   1-(5-Phosphoribosyl)-AMP + H2O → 1-(5-Phosphoribosyl)-5-[(5-phosphoribosylamino)methylideneamino]imidazole-4-carboxamide  (cytosol)
   Genes: BP3774

360. 1-(5-phosphoribosyl)-5-[(5-phosphoribosylamino)methylideneamino)imidazole-4-carboxamide isomerase (PRMICI), EC 5.3.1.16
   1-(5-Phosphoribosyl)-5-[(5-phosphoribosylamino)methylideneamino]imidazole-4-carboxamide ⇌ 5-[(5-phospho-1-deoxyribulos-1-ylamino)methylideneamino]-1-(5-phosphoribosyl)imidazole-4-carboxamide  (cytosol)
   Genes: BP3772

361. Orotate phosphoribosyltransferase (ORPT), EC 2.4.2.10
   Orotidine 5'-phosphate + Diphosphate ⇌ Orotate C5H3N2O4 + 5-Phospho-alpha-D-ribose 1-diphosphate  (cytosol)
   Genes: BP0370

362. Pyridoxamine kinase (PYDAMK), EC 2.7.1.35
   ATP C10H12N5O13P3 + Pyridoxamine → H+ + Pyridoxamine 5'-phosphate + ADP C10H12N5O10P2  (cytosol)
   Genes: BP1321

363. Pyridoxamine 5'-phosphate oxidase (PYAM5PO), EC 1.4.3.5
   H2O + Pyridoxamine 5'-phosphate + O2 → Pyridoxal 5'-phosphate + Ammonium + Hydrogen peroxide  (cytosol)
   Genes: BP3251

364. 5'-nucleotidase (dGMP) (NTD8), EC 3.1.3.5, 3.1.3.89
   DGMP C10H12N5O7P + H2O → Phosphate + Deoxyguanosine  (cytosol)
   Genes: BP1719

365. 5'-nucleotidase (dAMP) (NTD6), EC 3.1.3.5, 3.1.3.89
   DAMP C10H12N5O6P + H2O → Phosphate + Deoxyadenosine  (cytosol)
   Genes: BP1719

366. 5'-nucleotidase (AMP) (NTD7), EC 3.1.3.5
   AMP C10H12N5O7P + H2O → Adenosine + Phosphate  (cytosol)
   Genes: BP1719

367. Adenosine kinase (ADNK1), EC 2.7.1.20, 2.7.1.74
   Adenosine + ATP C10H12N5O13P3 → ADP C10H12N5O10P2 + H+ + AMP C10H12N5O7P  (cytosol)
   Genes: BP2769

368. Phosphatidylglycerol phosphate phosphatase (periplasm, n-C14:0) (PGPP120pp), EC 3.1.3.27
   H2O + Phosphatidylglycerophosphate (didodecanoyl, n-C12:0) → Phosphatidylglycerol (didodecanoyl, n-C12:0) + Phosphate  (periplasm)
   Genes: BP3488

369. Adenylate kinase (ADK1), EC 2.7.4.3
   AMP C10H12N5O7P + ATP C10H12N5O13P3 ⇌ 2 ADP C10H12N5O10P2  (cytosol)
   Genes: BP2769

370. Peroxyureidoacrylate hydrolase (URACPAH), EC 3.5.1.110
   Ureidoacrylate peracid + H2O → Carbamate + Peroxyaminoacrylate + H+  (cytosol)
   Genes: BP2971

371. NADH dehydrogenase (menaquinone-8 & 3 protons) (periplasm) (NADH17pp), EC 1.6.5.3
   NADH [cytosol] + Menaquinone 8 [cytosol] + 4 H+ [cytosol] → Menaquinol 8 [cytosol] + 3 H+ [periplasm] + NAD+ [cytosol]
   Genes: BP0850 and BP0848 and BP0849 and BP0853 and BP0845 and BP0846 and BP0847 and BP0841 and BP0842 and BP0854 and BP0844 and BP0852 and BP0851

372. Dimethylallyltranstransferase (DMATT), EC 2.5.1.1
   Isopentenyl diphosphate + Dimethylallyl diphosphate → Diphosphate + Geranyl diphosphate  (cytosol)
   Genes: BP2799

373. Geranyltranstransferase (GRTT), EC 2.5.1.10
   Geranyl diphosphate + Isopentenyl diphosphate → Farnesyl diphosphate + Diphosphate  (cytosol)
   Genes: BP2799

374. Dihydroxy-acid dehydratase (2,3-dihydroxy-3-methylbutanoate) (DHAD1), EC 4.2.1.9
   (R)-2,3-Dihydroxy-3-methylbutanoate → 3-Methyl-2-oxobutanoate + H2O  (cytosol)
   Genes: BP0289

375. Ribose-5-phosphate isomerase (RPI), EC 5.3.1.6
   Alpha-D-Ribose 5-phosphate ⇌ D-Ribulose 5-phosphate  (cytosol)
   Genes: BP2339

376. 3,4-Dihydroxy-2-butanone-4-phosphate synthase (DB4PS), EC 4.1.99.12
   D-Ribulose 5-phosphate → 3,4-dihydroxy-2-butanone 4-phosphate + Formate + H+  (cytosol)
   Genes: BP0471

377. Riboflavin synthase (RBFSa), EC 2.5.1.78, 2.5.1.9
   4-(1-D-Ribitylamino)-5-aminouracil + 3,4-dihydroxy-2-butanone 4-phosphate → 2 H2O + 6,7-Dimethyl-8-(1-D-ribityl)lumazine + Phosphate  (cytosol)
   Genes: BP3485

378. Riboflavin synthase (RBFSb), EC 2.5.1.9
   2 6,7-Dimethyl-8-(1-D-ribityl)lumazine → Riboflavin C17H20N4O6 + 4-(1-D-Ribitylamino)-5-aminouracil  (cytosol)
   Genes: BP2874

379. Riboflavin kinase (RBFK), EC 2.7.1.26
   ATP C10H12N5O13P3 + Riboflavin C17H20N4O6 → ADP C10H12N5O10P2 + FMN C17H19N4O9P + H+  (cytosol)
   Genes: BP1754

380. FMN adenylyltransferase (FMNAT), EC 2.7.7.2
   ATP C10H12N5O13P3 + FMN C17H19N4O9P + H+ → Diphosphate + FAD  (cytosol)
   Genes: BP1754

381. FMN reductase (FMNRx2), EC 1.5.1.-, 1.5.1.38, 1.5.1.39
   FMN C17H19N4O9P + H+ + NADPH → NADP+ + Reduced FMN  (cytosol)
   Genes: (BP1817) or (BP0362)

382. FMN reductase (FMNRx), EC 1.5.1.-, 1.5.1.36, 1.5.1.39
   NADH + FMN C17H19N4O9P + H+ → Reduced FMN + NAD+  (cytosol)
   Genes: (BP0362) or (BP1817)

383. Flavin reductase (NAD) (FLVRx), EC 1.5.1.36, 1.5.1.41
   H+ + Riboflavin C17H20N4O6 + NADH → NAD+ + Reduced riboflavin  (cytosol)
   Genes: (BP0362) or (BP1817)

384. Flavin reductase (FLVR), EC 1.5.1.30, 1.5.1.41
   NADPH + H+ + Riboflavin C17H20N4O6 → Reduced riboflavin + NADP+  (cytosol)
   Genes: (BP1817) or (BP0362)

385. Ribulose 5-phosphate 3-epimerase (RPE), EC 5.1.3.1
   D-Ribulose 5-phosphate ⇌ D-Xylulose 5-phosphate  (cytosol)
   Genes: BP3266

386. L-ribulose-phosphate 4-epimerase (RBP4E), EC 5.1.3.4
   L-Ribulose 5-phosphate ⇌ D-Xylulose 5-phosphate  (cytosol)
   Genes: (BP2662) or (BP1167)

387. Arabinose-5-phosphate isomerase (A5PISO), EC 5.3.1.13
   D-Ribulose 5-phosphate ⇌ D-Arabinose 5-phosphate  (cytosol)
   Genes: BP0701

388. NADH dehydrogenase (ubiquinone-8 & 3 protons) (periplasm) (NADH16pp), EC 1.6.5.3
   Ubiquinone-8 [cytosol] + NADH [cytosol] + 4 H+ [cytosol] → NAD+ [cytosol] + 3 H+ [periplasm] + Ubiquinol-8 [cytosol]
   Genes: BP0850 and BP0848 and BP0849 and BP0853 and BP0845 and BP0846 and BP0847 and BP0841 and BP0842 and BP0854 and BP0844 and BP0852 and BP0851

389. Diacylglycerol kinase (n-C16:0) (DAGK160), EC 2.7.1.107
   ATP C10H12N5O13P3 + 1,2-Diacyl-sn-glycerol (dihexadecanoyl, n-C16:0) → H+ + 1,2-dihexadecanoyl-sn-glycerol 3-phosphate + ADP C10H12N5O10P2  (cytosol)
   Genes: BP3492

390. Enoyl-[acyl-carrier-protein] reductase (NADH) (n-C18:0) (EAR180x), EC 1.3.1.9
   NADH + Trans-octadec-2-enoyl-[acyl-carrier protein] + H+ → NAD+ + Octadecanoyl-ACP (n-C18:0ACP)  (cytosol)
   Genes: BP3215

391. 1-octadecanoyl-sn-glycerol 3-phosphate O-acyltransferase (n-C18:0) (AGPAT180), EC 2.3.1.51
   1-octadecanoyl-sn-glycerol 3-phosphate + Octadecanoyl-ACP (n-C18:0ACP) → 1,2-dioctadecanoyl-sn-glycerol 3-phosphate + Acyl carrier protein  (cytosol)
   Genes: BP0036

392. Enoyl-[acyl-carrier-protein] reductase (NADPH) (n-C18:0) (EAR180y), EC 1.3.1.10
   H+ + NADPH + Trans-octadec-2-enoyl-[acyl-carrier protein] → Octadecanoyl-ACP (n-C18:0ACP) + NADP+  (cytosol)
   Genes: BP3215

393. Myo-inositol 1-phosphatase (MI1PP), EC 3.1.3.25
   1D-myo-Inositol 1-phosphate + H2O → Myo-Inositol + Phosphate  (cytosol)
   Genes: BP1902

394. Nicotinamidase (NNAM), EC 3.5.1.19
   H2O + Nicotinamide → Nicotinate + Ammonium  (cytosol)
   Genes: BP3506

395. Phospholipase A2 (phosphatidate, n-C18:0) (periplasm) (PLIPA2A180pp), EC 3.1.1.4
   H2O + 1,2-dioctadecanoyl-sn-glycerol 3-phosphate → Octadecanoate (n-C18:0) + 1-octadecanoyl-sn-glycerol 3-phosphate + H+  (periplasm)
   Genes: BP0878

396. Phosphatidylglycerol phosphate phosphatase (periplasm, n-C16:1) (PGPP161pp), EC 3.1.3.27
   H2O + Phosphatidylglycerophosphate (dihexadec-9-enoyl, n-C16:1) → Phosphate + Phosphatidylglycerol (dihexadec-9-enoyl, n-C16:1)  (periplasm)
   Genes: BP3488

397. Lipoate-ATP adenylate transferase (LIPATPT), EC 2.7.7.63, 6.3.1.20
   Lipoate + ATP C10H12N5O13P3 → Diphosphate + Lipoyl-AMP  (cytosol)
   Genes: BP1297

398. Glycerol kinase (GLYK), EC 2.7.1.30
   Glycerol + ATP C10H12N5O13P3 → H+ + Glycerol 3-phosphate + ADP C10H12N5O10P2  (cytosol)
   Genes: BP3825

399. Adenine deaminase (ADD), EC 3.5.4.2
   Adenine + H2O + H+ → Ammonium + Hypoxanthine  (cytosol)
   Genes: BP1207

400. Enoyl-[acyl-carrier-protein] reductase (NADPH) (n-C14:1) (EAR141y), EC 1.3.1.10
   NADPH + H+ + Trans-3-cis-7-myristoleoyl-[acyl-carrier protein] → Cis-tetradec-7-enoyl-[acyl-carrier protein] (n-C14:1) + NADP+  (cytosol)
   Genes: BP3215

401. 1-tetradec-7-enoyl-sn-glycerol 3-phosphate O-acyltransferase (n-C14:1) (AGPAT141), EC 2.3.1.51
   1-tetradec-7-enoyl-sn-glycerol 3-phosphate + Cis-tetradec-7-enoyl-[acyl-carrier protein] (n-C14:1) → Acyl carrier protein + 1,2-ditetradec-7-enoyl-sn-glycerol 3-phosphate  (cytosol)
   Genes: BP0036

402. Enoyl-[acyl-carrier-protein] reductase (NADH) (n-C14:1) (EAR141x), EC 1.3.1.9
   Trans-3-cis-7-myristoleoyl-[acyl-carrier protein] + H+ + NADH → NAD+ + Cis-tetradec-7-enoyl-[acyl-carrier protein] (n-C14:1)  (cytosol)
   Genes: BP3215

403. 3-Oxo-glutaryl-[ACP] methyl ester dehydratase (OGMEACPD), EC 4.2.1.59
   3-Hydroxyglutaryl-[acyl-carrier protein] methyl ester → Enoylglutaryl-[acyl-carrier protein] methyl ester + H2O  (cytosol)
   Genes: BP1430

404. Enoylglutaryl-[ACP] methyl ester reductase (EGMEACPR), EC 1.3.1.10
   NADPH + H+ + Enoylglutaryl-[acyl-carrier protein] methyl ester → NADP+ + Glutaryl-[acyl-carrier protein] methyl ester  (cytosol)
   Genes: BP3215

405. Phosphatidylglycerol phosphate phosphatase (periplasm, n-C16:0) (PGPP160pp), EC 3.1.3.27
   H2O + Phosphatidylglycerophosphate (dihexadecanoyl, n-C16:0) → Phosphatidylglycerol (dihexadecanoyl, n-C16:0) + Phosphate  (periplasm)
   Genes: BP3488

406. Alkaline phosphatase (ALKP), EC 3.1.3, 3.1.3.1, 3.1.3.2
   H2O + Dihydroxyacetone phosphate → Dihydroxyacetone + Phosphate  (cytosol)
   Genes: BP2275

407. Biotin sulfoxide reductase (BSORy), EC 1.-.-.-
   NADPH + D-biotin d-sulfoxide + H+ → Biotin + NADP+ + H2O  (cytosol)
   Genes: BP0675

408. Phospholipase A1 (phosphatidate, n-C12:0) (periplasm) (PLIPA1A120pp), EC 3.1.1.32
   1,2-didodecanoyl-sn-glycerol 3-phosphate + H2O → 2-dodecanoyl-sn-glycerol 3-phosphate + Dodecanoate (n-C12:0)  (periplasm)
   Genes: BP0878

409. Sulfite reductase (NADPH2) (SULR), EC 1.8.1.2
   5 H+ + Sulfite + 3 NADPH → 3 H2O + 3 NADP+ + Hydrogen sulfide  (cytosol)
   Genes: BP1209 and BP3432

410. Galactonate dehydratase (GALCTND), EC 4.2.1.140, 4.2.1.6
   D-Galactonate → 2-Dehydro-3-deoxy-D-galactonate + H2O  (cytosol)
   Genes: BP1161

411. NADH dehydrogenase (demethylmenaquinone-8 & 3 protons) (periplasm) (NADH18pp), EC 1.6.5.3
   NADH [cytosol] + 2-Demethylmenaquinone 8 [cytosol] + 4 H+ [cytosol] → NAD+ [cytosol] + 2-Demethylmenaquinol 8 [cytosol] + 3 H+ [periplasm]
   Genes: BP0850 and BP0848 and BP0849 and BP0853 and BP0845 and BP0846 and BP0847 and BP0841 and BP0842 and BP0854 and BP0844 and BP0852 and BP0851

412. Fructose-bisphosphatase (FBP), EC 3.1.3.11
   D-Fructose 1,6-bisphosphate + H2O → D-Fructose 6-phosphate + Phosphate  (cytosol)
   Genes: BP0868

413. 5-dehydro-4-deoxyglucarate aldolase (GLCRAL), EC 4.1.2.20
   5-Dehydro-4-deoxy-D-glucarate → Pyruvate + 2-Hydroxy-3-oxopropanoate  (cytosol)
   Genes: BP2774

414. Tartronate semialdehyde reductase (TRSARr), EC 1.1.1, 1.1.1.60
   2-Hydroxy-3-oxopropanoate + H+ + NADH ⇌ (R)-Glycerate + NAD+  (cytosol)
   Genes: BP3053

415. Glycerate kinase (GLYCK), EC 2.7.1.31
   (R)-Glycerate + ATP C10H12N5O13P3 → 3-Phospho-D-glycerate + H+ + ADP C10H12N5O10P2  (cytosol)
   Genes: BP3332

416. Phosphoglycerate mutase (PGM), EC 5.4.2.1, 5.4.2.11, 5.4.2.12
   D-Glycerate 2-phosphate ⇌ 3-Phospho-D-glycerate  (cytosol)
   Genes: BP0607

417. Phosphoglycerate kinase (PGK), EC 2.7.2.3
   3-Phospho-D-glycerate + ATP C10H12N5O13P3 ⇌ ADP C10H12N5O10P2 + 3-Phospho-D-glyceroyl phosphate  (cytosol)
   Genes: BP1001

418. Phosphoglycerate dehydrogenase (PGCD), EC 1.1.1.95
   NAD+ + 3-Phospho-D-glycerate → NADH + 3-Phosphohydroxypyruvate + H+  (cytosol)
   Genes: BP0155

419. Glycerate kinase (GLYCK2), EC 2.7.1.165, 2.7.1.31
   ATP C10H12N5O13P3 + (R)-Glycerate → ADP C10H12N5O10P2 + H+ + D-Glycerate 2-phosphate  (cytosol)
   Genes: BP3332

420. Acetylornithine deacetylase (ACODA), EC 3.5.1.14, 3.5.1.16
   N2-Acetyl-L-ornithine + H2O → Ornithine + Acetate  (cytosol)
   Genes: (BP3588) or (BP0655)

421. FAD reductase (FADRx), EC 1.5.1.36, 1.5.1.37, 1.5.1.45
   NADH + FAD + H+ → NAD+ + FADH2  (cytosol)
   Genes: (BP0362) or (BP1817)

422. L-cysteine sulfinic acid desulfurase (CYSSADS), EC 4.1.1.12, 4.4.1.1
   3-Sulfino-L-alanine + 2 H+ → L-Alanine + Sulfur dioxide  (cytosol)
   Genes: BP1842

423. Alanine racemase (ALAR), EC 5.1.1.1
   L-Alanine ⇌ D-Alanine  (cytosol)
   Genes: BP1221

424. D-alanine-D-alanine ligase (reversible) (ALAALAr), EC 6.3.2.4
   ATP C10H12N5O13P3 + 2 D-Alanine ⇌ D-Alanyl-D-alanine + ADP C10H12N5O10P2 + Phosphate + H+  (cytosol)
   Genes: BP3021

425. 8-amino-7-oxononanoate synthase (AOXSr2), EC 2.3.1.47
   L-Alanine + Pimeloyl-[acyl-carrier protein] → 8-Amino-7-oxononanoate + Acyl carrier protein + CO2  (cytosol)
   Genes: BP2164

426. 3-hydroxyacyl-CoA dehydrogenase (3-oxooctanoyl-CoA) (HACD3), EC 1.1.1.211, 1.1.1.35
   H+ + NADH + 3-Oxooctanoyl-CoA ⇌ (S)-3-Hydroxyoctanoyl-CoA + NAD+  (cytosol)
   Genes: BP0669

427. 3-hydroxyacyl-CoA dehydratase (3-hydroxyoctanoyl-CoA) (ECOAH3), EC 4.2.1.17, 4.2.1.74
   (S)-3-Hydroxyoctanoyl-CoA ⇌ Trans-Oct-2-enoyl-CoA + H2O  (cytosol)
   Genes: BP0669

428. 3-hydroxyacyl-CoA dehydrogenase (3-oxohexanoyl-CoA) (HACD2), EC 1.1.1.211, 1.1.1.35
   3-Oxohexanoyl-CoA + H+ + NADH ⇌ NAD+ + (S)-3-Hydroxyhexanoyl-CoA  (cytosol)
   Genes: BP0669

429. 3-hydroxyacyl-CoA dehydratase (3-hydroxyhexanoyl-CoA) (ECOAH2), EC 4.2.1.17, 4.2.1.74
   (S)-3-Hydroxyhexanoyl-CoA ⇌ Trans-Hex-2-enoyl-CoA + H2O  (cytosol)
   Genes: BP0669

430. 3-hydroxyacyl-CoA dehydrogenase (3-oxododecanoyl-CoA) (HACD5), EC 1.1.1.211, 1.1.1.35
   H+ + NADH + 3-Oxododecanoyl-CoA ⇌ (S)-3-Hydroxydodecanoyl-CoA + NAD+  (cytosol)
   Genes: BP0669

431. 3-hydroxyacyl-CoA dehydratase (3-hydroxydodecanoyl-CoA) (ECOAH5), EC 4.2.1.17, 4.2.1.74
   (S)-3-Hydroxydodecanoyl-CoA ⇌ Trans-Dodec-2-enoyl-CoA + H2O  (cytosol)
   Genes: BP0669

432. 3-hydroxyacyl-CoA dehydrogenase (3-oxodecanoyl-CoA) (HACD4), EC 1.1.1.211, 1.1.1.35
   NADH + H+ + 3-Oxodecanoyl-CoA ⇌ (S)-3-Hydroxydecanoyl-CoA + NAD+  (cytosol)
   Genes: BP0669

433. 3-hydroxyacyl-CoA dehydratase (3-hydroxydecanoyl-CoA) (ECOAH4), EC 4.2.1.17, 4.2.1.74
   (S)-3-Hydroxydecanoyl-CoA ⇌ H2O + Trans-Dec-2-enoyl-CoA  (cytosol)
   Genes: BP0669

434. 3-hydroxyacyl-CoA dehydrogenase (3-oxohexadecanoyl-CoA) (HACD7), EC 1.1.1.211, 1.1.1.35
   H+ + NADH + 3-Oxohexadecanoyl-CoA ⇌ NAD+ + (S)-3-Hydroxyhexadecanoyl-CoA  (cytosol)
   Genes: BP0669

435. 3-hydroxyacyl-CoA dehydratase (3-hydroxyhexadecanoyl-CoA) (ECOAH7), EC 4.2.1.17, 4.2.1.74
   (S)-3-Hydroxyhexadecanoyl-CoA ⇌ Trans-Hexadec-2-enoyl-CoA + H2O  (cytosol)
   Genes: BP0669

436. 3-hydroxyacyl-CoA dehydrogenase (3-oxotetradecanoyl-CoA) (HACD6), EC 1.1.1.211, 1.1.1.35
   NADH + 3-Oxotetradecanoyl-CoA + H+ ⇌ NAD+ + (S)-3-Hydroxytetradecanoyl-CoA  (cytosol)
   Genes: BP0669

437. 3-hydroxyacyl-CoA dehydratase (3-hydroxytetradecanoyl-CoA) (ECOAH6), EC 4.2.1.17, 4.2.1.74
   (S)-3-Hydroxytetradecanoyl-CoA ⇌ Trans-Tetradec-2-enoyl-CoA + H2O  (cytosol)
   Genes: BP0669

438. Guanine deaminase (GUAD), EC 3.5.4.3
   Guanine + H+ + H2O → Ammonium + Xanthine  (cytosol)
   Genes: BP3669

439. L-Lactate dehydrogenase (ubiquinone) (L_LACD2), EC 1.1.2.3
   Ubiquinone-8 + L-Lactate → Pyruvate + Ubiquinol-8  (cytosol)
   Genes: BP0484

440. L-Lactate dehydrogenase (menaquinone) (L_LACD3), EC 1.1.2.3
   Menaquinone 8 + L-Lactate → Menaquinol 8 + Pyruvate  (cytosol)
   Genes: BP0484

441. Cyclic pyranopterin monophosphate synthase (CPMPS), EC 4.1.99.18
   GTP C10H12N5O14P3 + H2O → Diphosphate + Cyclic pyranopterin monophosphate  (cytosol)
   Genes: BP2711 and BP2706

442. NAD kinase (NADK), EC 2.7.1.23
   NAD+ + ATP C10H12N5O13P3 → NADP+ + H+ + ADP C10H12N5O10P2  (cytosol)
   Genes: BP2505

443. NAD diphosphatase (NADDP), EC 3.6.1.22, 3.6.1.9
   NAD+ + H2O → AMP C10H12N5O7P + NMN C11H14N2O8P + 2 H+  (cytosol)
   Genes: (BP3711) or (BP3560)

444. Nicotinamide-nucleotide adenylyltransferase (NMNAT), EC 2.7.7.1, 2.7.7.18
   ATP C10H12N5O13P3 + H+ + NMN C11H14N2O8P → NAD+ + Diphosphate  (cytosol)
   Genes: BP2311

445. Phospholipase A1 (phosphatidylethanolamine, n-C18:0) (periplasm) (PLIPA1E180pp), EC 3.1.1.32
   Phosphatidylethanolamine (dioctadecanoyl, n-C18:0) + H2O → Octadecanoate (n-C18:0) + H+ + 2-Acyl-sn-glycero-3-phosphoethanolamine (n-C18:0)  (periplasm)
   Genes: BP0878

446. 3-isopropylmalate dehydratase (IPPMIa), EC 4.2.1.33
   3-Carboxy-2-hydroxy-4-methylpentanoate ⇌ 2-Isopropylmaleate + H2O  (cytosol)
   Genes: BP1482 and BP1481

447. Phospholipase A2 (phosphatidate, n-C14:1) (periplasm) (PLIPA2A141pp), EC 3.1.1.4
   1,2-ditetradec-7-enoyl-sn-glycerol 3-phosphate + H2O → Tetradecenoate (n-C14:1) + H+ + 1-tetradec-7-enoyl-sn-glycerol 3-phosphate  (periplasm)
   Genes: BP0878

448. Phosphatidylglycerol phosphate phosphatase (periplasm, n-C18:1) (PGPP181pp), EC 3.1.3.27
   H2O + Phosphatidylglycerophosphate (dioctadec-11-enoyl, n-C18:1) → Phosphatidylglycerol (dioctadec-11-enoyl, n-C18:1) + Phosphate  (periplasm)
   Genes: BP3488

449. Phospholipase A1 (phosphatidate, n-C14:1) (periplasm) (PLIPA1A141pp), EC 3.1.1.32
   1,2-ditetradec-7-enoyl-sn-glycerol 3-phosphate + H2O → Tetradecenoate (n-C14:1) + 2-tetradec-7-enoyl-sn-glycerol 3-phosphate  (periplasm)
   Genes: BP0878

450. Phospholipase A2 (phosphatidate, n-C14:0) (periplasm) (PLIPA2A140pp), EC 3.1.1.4
   H2O + 1,2-ditetradecanoyl-sn-glycerol 3-phosphate → 1-tetradecanoyl-sn-glycerol 3-phosphate + H+ + Tetradecanoate (n-C14:0)  (periplasm)
   Genes: BP0878

451. Hydroxypyruvate reductase (NADPH) (HPYRRy), EC 1.1.1, 1.1.1.79, 1.1.1.81
   H+ + NADPH + Hydroxypyruvate → NADP+ + (R)-Glycerate  (cytosol)
   Genes: (BP3543) or (BP2304)

452. Hydroxypyruvate reductase (NADH) (HPYRRx), EC 1.1.1.26, 1.1.1.29, 1.1.1.81
   Hydroxypyruvate + H+ + NADH → NAD+ + (R)-Glycerate  (cytosol)
   Genes: (BP3543) or (BP2304)

453. 1,4-alpha-glucan branching enzyme (glycogen -> bglycogen) (GLBRAN2), EC 2.4.1.18
   Glycogen C6H10O5 → Branching glycogen  (cytosol)
   Genes: BP1328

454. Glycogen debranching enzyme (bglycogen -> glycogen) (GLDBRAN2), EC 2.4.1.18
   Branching glycogen → Glycogen C6H10O5  (cytosol)
   Genes: BP1327